AGORA2 Streptococcus agalactiae CCUG 44077: Urea cycle
Organism: Streptococcus agalactiae CCUG 44077
5 reactions and 8 genes.

- L-Glutamate 5-semialdehyde => 1-Pyrroline-5-carboxylate + Water + proton in the cytosol. L-Glutamate 5-Semialdehyde Dehydratase (Spontaneous), no gene assigned.
- L-arginine + Glycine <=> guanidinoacetic acid + Ornithine in the cytosol. Glycine Amidinotransferase, Cytosolic (EC 2.1.4.1), encoded by SAG0070_RS120755 or fsa [WP_000873297.1] or SAG0070_RS116055 or SAG0070_RS118790.
- Carbamoyl phosphate + Ornithine <=> L-citrulline + proton + hydrogenphosphate in the cytosol. ornithine carbamoyltransferase (EC 2.1.3.3), encoded by argF [WP_000195399.1] or WP_000793624.1 or SAG0070_RS116460 or SAG0070_RS116925.
- proton + Ornithine => Carbon dioxide + Putrescine in the cytosol. Ornithine Decarboxylase (EC 4.1.1.17), no gene assigned.
- S-Adenosylmethioninamine + Putrescine => 5-Methylthioadenosine + proton + Spermidine in the cytosol. Spermidine Synthase (EC 2.5.1.16), no gene assigned.

Genes: SAG0070_RS120755, fsa, SAG0070_RS116055, SAG0070_RS118790, argF, WP_000793624.1, SAG0070_RS116460, SAG0070_RS116925